One subsystem of refData_noConstraints (opencobra/cobratoolbox), a genome-scale metabolic model of Homo sapiens: 33 reactions and 28 genes.

1. alpha-amylase, extracellular (strch1 -> strch2), EC 3.2.1.1
   8 Water + starch, structure 1 (1,6-{7[1,4-Glc], 4[1,4-Glc]}) => 8 D-glucose + starch, structure 2 (1,6-{2[1,4-Glc], [1,4-Glc]})  (extracellular space)
   Genes: (SLC3A2) or (AMY2B) or (AMY1C) or (AMY1A) or (AMY1B) or (SLC3A1 and SLC7A9) or (AMY1A) or (AMY2A)

2. RE0915, EC 3.2.1.1
   Water + Maltotetraose <=> D-glucose + maltotriose  (extracellular space)
   Genes: (AMY2B) or (LYZL1) or (AMY1A) or (AMY1B) or (AMY1C) or (AMY2A) or (AMY1A) or (AMY1B) or (AMY1C) or (AMY2A)
   Evidence: PMID 385176, 8528071, 890964

3. RE0926, EC 3.2.1.1
   Water + maltopentaose <=> D-glucose + Maltotetraose  (extracellular space)
   Genes: (AMY1A) or (AMY1B) or (AMY1C) or (AMY2A) or (AMY1A) or (AMY1B) or (AMY1C) or (AMY2A) or (AMY2B) or (LYZL1)
   Evidence: PMID 385176, 8528071, 890964

4. RE0935, EC 3.2.1.1
   Water + Maltohexaose <=> D-glucose + maltopentaose  (extracellular space)
   Genes: (AMY1A) or (AMY1B) or (AMY1C) or (AMY2A) or (AMY1A) or (AMY1B) or (AMY1C) or (AMY2A) or (AMY2B) or (LYZL1)
   Evidence: PMID 385176, 8528071, 890964

5. RE0944, EC 3.2.1.1
   Water + maltoheptaose <=> D-glucose + Maltohexaose  (extracellular space)
   Genes: (AMY1A) or (AMY1B) or (AMY1C) or (AMY2A) or (AMY1A) or (AMY1B) or (AMY1C) or (AMY2A) or (AMY2B) or (LYZL1)
   Evidence: PMID 385176, 8528071, 890964

6. RE0958, EC 3.2.1.1
   Water + maltodecaose <=> D-glucose + maltononaose  (extracellular space)
   Genes: (AMY1A) or (AMY1B) or (AMY1C) or (AMY2A) or (AMY1A) or (AMY1B) or (AMY1C) or (AMY2A) or (AMY2B) or (LYZL1)
   Evidence: PMID 8528071, 890964

7. Maltodextrin glucosidase (maltotriose), extracellular, EC 3.2.1.20
   Water + maltotriose => D-glucose + Maltose  (extracellular space)
   Genes: MGAM
   Evidence: PMID 3143729

8. alpha-glucosidase, extracellular, EC 3.2.1.20
   Water + Maltose => 2 D-glucose  (extracellular space)
   Genes: MGAM
   Evidence: PMID 3143729

9. oligo-1,6-glucosidase (strch2 ->strch3), extracellular, EC 3.2.1.10
   Water + starch, structure 2 (1,6-{2[1,4-Glc], [1,4-Glc]}) => D-glucose + Maltose  (extracellular space)
   Genes: SI

10. alpha-amylase, extracellular (glygn2 -> glygn4), EC 3.2.1.1
   8 Water + glycogen, structure 2 (glycogenin-1,6-{7[1,4-Glc], 4[1,4-Glc]}) => 8 D-glucose + glycogen, structure 4 (glycogenin-1,6-{2[1,4-Glc], [1,4-Glc]})  (extracellular space)
   Genes: (SLC3A2) or (AMY2B) or (AMY1C) or (AMY1A) or (AMY1B) or (SLC3A1 and SLC7A9) or (AMY1A) or (AMY2A)

11. oligo-1,6-glucosidase (glygn4 -> glygn5), extracellular, EC 3.2.1.10
   Water + glycogen, structure 4 (glycogenin-1,6-{2[1,4-Glc], [1,4-Glc]}) => D-glucose + glycogen, structure 5 (glycogenin-2[1,4-Glc])  (extracellular space)
   Genes: SI

12. glucoamylase, extracellular (glygn5 -> malt), EC 3.2.1.3
   Water + glycogen, structure 5 (glycogenin-2[1,4-Glc]) => Maltose + Tyr-194 of apo-glycogenin protein (primer for glycogen synthesis)  (extracellular space)
   Genes: MGAM
   Evidence: PMID 3143729

13. Maltodextrin glucosidase (maltotriose), lysosome, EC 3.2.1.20
   Water + maltotriose => D-glucose + Maltose  (lysosome)
   Genes: GAA
   Evidence: PMID 3049072

14. alpha-glucosidase, lysosomal, EC 3.2.1.20
   Water + Maltose => 2 D-glucose  (lysosome)
   Genes: GAA
   Evidence: PMID 3049072

15. alpha,alpha-trehalase, EC 3.2.1.28
   Water + Trehalose => 2 D-glucose  (cytosol)
   Genes: (PGGHG) or (TREH)

16. alpha,alpha-trehalase, EC 3.2.1.28
   Water + Trehalose => 2 D-glucose  (extracellular space)
   Genes: TREH
   Evidence: PMID 12065209, 9427547

17. UDPglucose 6-dehydrogenase, EC 1.1.1.22
   Water + 2 Nicotinamide adenine dinucleotide + UDPglucose => 3 proton + 2 Nicotinamide adenine dinucleotide - reduced + UDP-D-glucuronate  (cytosol)
   Genes: UGDH
   Evidence: PMID 9296457, 9737970

18. UDPglucose pyrophosphohydrolase, EC 3.6.1.9
   Water + UDPglucose => 2 proton + D-Glucose 1-phosphate + UMP  (cytosol)
   Genes: (ENPP1) or (ENPP3) or (ENPP2)

19. UDPglucose pyrophosphohydrolase Pyrimidine metabolism / Starch and sucrose metabolism EC:3.6.1.45
   Water + UDPglucose => 2 proton + UMP + D-Glucose 1-phosphate  (extracellular space)
   Genes: ENPP3 or ENPP1
   Evidence: PMID 11579996, 11946484, 12429023, 12846830, 1315502, 2822037, 2848456, 3001038, 4403504, 7532398, 7860751, 8001561

20. RE0944, EC 3.2.1.1
   Water + maltoheptaose <=> D-Fructose + Maltohexaose  (cytosol)
   Evidence: PMID 385176, 8528071, 890964

21. RE0915, EC 3.2.1.1
   Water + Maltotetraose <=> D-Fructose + maltotriose  (cytosol)
   Evidence: PMID 385176, 8528071, 890964

22. RE0926, EC 3.2.1.1
   Water + maltopentaose <=> D-Fructose + Maltotetraose  (cytosol)
   Evidence: PMID 385176, 8528071, 890964

23. RE0935, EC 3.2.1.1
   Water + Maltohexaose <=> D-Fructose + maltopentaose  (cytosol)
   Evidence: PMID 385176, 8528071, 890964

24. RE0958, EC 3.2.1.1
   Water + maltodecaose <=> D-Fructose + maltononaose  (cytosol)
   Evidence: PMID 8528071, 890964

25. Maltodextrin glucosidase (maltotriose), EC 3.2.1.20
   Water + maltotriose => D-glucose + Maltose  (cytosol)
   Genes: GANC
   Evidence: PMID 12370436

26. alpha-glucosidase, EC 3.2.1.20
   Water + Maltose => 2 D-glucose  (cytosol)
   Genes: (MGAM) or (GAA) or (GANC)
   Evidence: PMID 12370436, 7018580

27. glycogenin self-glucosylation
   8 UDPglucose + Tyr-194 of apo-glycogenin protein (primer for glycogen synthesis) => 8 proton + 8 UDP + primed glycogenin (glycogenin-8[1,4-Glc])  (cytosol)
   Genes: (GYG2) and (GYS2) or (GYS2) and (GYG1) or (GYS1) and (GYG1) or (GYG2) and (GYS1)
   Evidence: PMID 15238248, 8602861, 9857012

28. glycogen synthase (ggn -> glygn1), EC 2.4.1.11
   3 UDPglucose + primed glycogenin (glycogenin-8[1,4-Glc]) => 3 proton + 3 UDP + glycogen, structure 1 (glycogenin-11[1,4-Glc])  (cytosol)
   Genes: (GYG2) and (GYS1) or (GYS2) and (GYG1) or (GYS1) and (GYG1) or (GYG2) and (GYS2)
   Evidence: PMID 15238248

29. 1,4-alpha-glucan branching enzyme (glygn1 -> glygn2), EC 2.4.1.18
   glycogen, structure 1 (glycogenin-11[1,4-Glc]) => glycogen, structure 2 (glycogenin-1,6-{7[1,4-Glc], 4[1,4-Glc]})  (cytosol)
   Genes: GBE1
   Evidence: PMID 8463281

30. glycogen phosphorylase (glygn2 -> dxtrn), EC 2.4.1.1
   3 hydrogenphosphate + glycogen, structure 2 (glycogenin-1,6-{7[1,4-Glc], 4[1,4-Glc]}) => 3 D-Glucose 1-phosphate + phosphorylase-limit dextrin (glycogenin-1,6{4[1,4-Glc], 4[1,4-Glc]})  (cytosol)
   Genes: (PYGB) or (PYGM) or (PYGL)
   Evidence: PMID 3346228

31. glycogen debranching enzyme, EC 3.2.1.33
   Water + phosphorylase-limit dextrin (glycogenin-1,6{4[1,4-Glc], 4[1,4-Glc]}) => D-glucose + glycogen, structure 3 (glycogenin-7[1,4-Glc])  (cytosol)
   Genes: (AGL) or (AGL) or (AGL) or (AGL) or (AGL) or (AGL)
   Evidence: PMID 1374391
   Note: lumped reaction, combination of 4-alpha-D-glucanotransferase (2.4.1.25) and amylo-alpha-1,6-glucosidase (3.2.1.33) NCD

32. glycogen phosphorylase (amyls -> glc-D), EC 2.4.1.1
   7 Water + glycogen, structure 3 (glycogenin-7[1,4-Glc]) => 7 D-glucose + Tyr-194 of apo-glycogenin protein (primer for glycogen synthesis)  (cytosol)
   Genes: (PYGB) or (PYGL) or (PYGM)
   Evidence: PMID 3346228

33. EC:2.4.1.1
   7 hydrogenphosphate + glycogen, structure 3 (glycogenin-7[1,4-Glc]) => 7 D-Glucose 1-phosphate + primed glycogenin (glycogenin-8[1,4-Glc])  (cytosol)
   Genes: PYGL
   Evidence: PMID 12133002, 4475632, 5810070 Closed in the default model.

Subsystem: Starch and sucrose metabolism